Cardiolipin Biosynthesis CL(16:0/18:2(9Z,12Z)/18:3(6Z,9Z,12Z)/20:4(5Z,8Z,11Z,14Z)) (SMP0083767, PW084785)

Organism: Caenorhabditis elegans
Category: Metabolite Pathway / Metabolic

Summary
Cardiolipin (CL) is an important component of the inner mitochondrial membrane where it constitutes about 20% of the total lipid composition. It is essential for the optimal function of numerous enzymes that are involved in mitochondrial energy metabolism (Wikipedia). Cardiolipin biosynthesis occurs mainly in the mitochondria, but there also exists an alternative synthesis route for CDP-diacylglycerol that takes place in the endoplasmic reticulum. This second route may supplement this pathway. All membrane-localized enzymes are coloured dark green in the image. First, dihydroxyacetone phosphate (or glycerone phosphate) from glycolysis is used by the cytosolic enzyme glycerol-3-phosphate dehydrogenase [NAD(+)] to synthesize sn-glycerol 3-phosphate. Second, the mitochondrial outer membrane enzyme glycerol-3-phosphate acyltransferase esterifies an acyl-group to the sn-1 position of sn-glycerol 3-phosphate to form 1-acyl-sn-glycerol 3-phosphate (lysophosphatidic acid or LPA). Third, the enzyme 1-acyl-sn-glycerol-3-phosphate acyltransferase converts LPA into phosphatidic acid (PA or 1,2-diacyl-sn-glycerol 3-phosphate) by esterifying an acyl-group to the sn-2 position of the glycerol backbone. PA is then transferred to the inner mitochondrial membrane to continue cardiolipin synthesis. Fourth, magnesium-dependent phosphatidate cytidylyltransferase catalyzes the conversion of PA into CDP-diacylglycerol. Fifth, CDP-diacylglycerol--glycerol-3-phosphate 3-phosphatidyltransferase synthesizes phosphatidylglycerophosphate (PGP). Sixth, phosphatidylglycerophosphatase and protein-tyrosine phosphatase dephosphorylates PGP to form phosphatidylglycerol (PG). Last, cardiolipin synthase catalyzes the synthesis of cardiolipin by transferring a phosphatidyl group from a second CDP-diacylglycerol to PG.

Reactions and transport
1. NADH + Dihydroxyacetone phosphate + Hydrogen Ion => NAD + Glycerol 3-phosphate; catalyst: Glycerol-3-phosphate dehydrogenase [NAD(+)], cytoplasmic (gpdh-2)
2. Palmityl-CoA + Glycerol 3-phosphate => Coenzyme A + LPA(16:0/0:0); catalyst: Probable glycerol-3-phosphate acyltransferase, mitochondrial (acl-6)
3. Linoleoyl-CoA + LPA(16:0/0:0) => Coenzyme A + PA(16:0/18:2(9Z,12Z)); catalyst: Putative 1-acyl-sn-glycerol-3-phosphate acyltransferase acl-1 (acl-1)
4. Transport: PA(16:0/18:2(9Z,12Z)) [Mitochondrial Outer Membrane] => PA(16:0/18:2(9Z,12Z)) [Mitochondrial Inner Membrane]
5. Cytidine triphosphate + PA(16:0/18:2(9Z,12Z)) => CDP-DG(16:0/18:2(9Z,12Z)) + Pyrophosphate; catalyst: Phosphatidate cytidylyltransferase (cdgs-1); EC 2.7.7.41
6. CDP-DG(16:0/18:2(9Z,12Z)) + Glycerol 3-phosphate => Cytidine monophosphate + PGP(16:0/18:2(9Z,12Z)); catalyst: CDP-diacylglycerol--glycerol-3-phosphate 3-phosphatidyltransferase (pgs-1); EC 2.7.8.5
7. Water + PGP(16:0/18:2(9Z,12Z)) => PG(16:0/18:2(9Z,12Z)) + Phosphate; catalyst: Uncharacterized protein (F13D11.3)
8. PG(16:0/18:2(9Z,12Z)) + CDP-DG(18:3(6Z,9Z,12Z)/20:4(5Z,8Z,11Z,14Z)) => Cytidine monophosphate + CL(16:0/18:2(9Z,12Z)/18:3(6Z,9Z,12Z)/20:4(5Z,8Z,11Z,14Z)); catalyst: Probable cardiolipin synthase (CMP-forming) (crls-1)

Linked pathways
Glycolysis via Dihydroxyacetone phosphate

Proteins
Probable glycerol-3-phosphate dehydrogenase 2 (gpdh-2, P34517); Probable cardiolipin synthase (CMP-forming) (crls-1, O01916); Uncharacterized protein (F13D11.3, Q19388); CDP-diacylglycerol--glycerol-3-phosphate 3-phosphatidyltransferase (pgs-1, Q9BL79); Phosphatidate cytidylyltransferase (cdgs-1, P53439); Putative 1-acyl-sn-glycerol-3-phosphate acyltransferase acl-1 (acl-1, Q93841); Probable glycerol-3-phosphate acyltransferase, mitochondrial (acl-6, Q22949)

Metabolites
CDP-DG(16:0/18:2(9Z,12Z)); CDP-DG(18:3(6Z,9Z,12Z)/20:4(5Z,8Z,11Z,14Z)); CL(16:0/18:2(9Z,12Z)/18:3(6Z,9Z,12Z)/20:4(5Z,8Z,11Z,14Z)); Coenzyme A; Cytidine monophosphate; Cytidine triphosphate; Dihydroxyacetone phosphate; Glycerol 3-phosphate; Hydrogen Ion; LPA(16:0/0:0); Linoleoyl-CoA; NAD; NADH; PA(16:0/18:2(9Z,12Z)); PG(16:0/18:2(9Z,12Z)); PGP(16:0/18:2(9Z,12Z)); Palmityl-CoA; Phosphate; Pyrophosphate; Water

References
PMID 22409430, PMID 28978773, PMID 26121959, PMID 7906398, PMID 9851916, PMID 24449268